D-Arginine and D-ornithine metabolism in Caulobacter crescentus (strain ATCC 19089 / CB15)
Subsystem of Path2Models BMID000000141342, a genome-scale metabolic model of Caulobacter crescentus (strain ATCC 19089 / CB15). It holds 3 reactions and 1 gene.
The model assigns no subsystems; reactions are grouped by the KEGG pathway of their KEGG reaction, so a group may be only a fragment of its pathway. Arrows are two-way because the pipeline did not curate directions.

reaction | equation | compartment | EC | gene rule | PMID
MNXR15203_i: D-Arginine:2-oxoglutarate aminotransferase | D-argininium(1+) + a 2-oxocarboxylate <=> 5-guanidino-2-oxopentanoate + a D-amino acid | intracellular | 2.6.1.21 | CC_1744 | -
MNXR15056_i: D-Ornithine:2-oxoglutarate aminotransferase | D-ornithinium(1+) + a 2-oxocarboxylate <=> 5-amino-2-oxopentanoic acid zwitterion + a D-amino acid | intracellular | 2.6.1.21 | CC_1744 | -
MNXR1771_i: D-Ornithine:oxygen oxidoreductase (deaminating) | NH4(+) + 5-amino-2-oxopentanoic acid zwitterion + hydrogen peroxide <=> D-ornithinium(1+) + H2O + dioxygen | intracellular | 1.4.3.3 | CC_1744 | -